# Nucleotide metabolism - Thermodesulfovibrio obliviosus
KEGG pathway tob01232
Organism: Thermodesulfovibrio obliviosus (Prokaryotes > Bacteria > Nitrospirota > Thermodesulfovibrio)
Genes are placed on KEGG's reference pathway by orthology. The organism may not use every step.
Only part of this genome's gene assignments is listed here.
Class: Pathway map

## Guanine ribonucleotide biosynthesis, IMP => GDP,GTP (module M00050, complete in this genome)
1. IMP => Xanthosine 5'-phosphate. IMP + NAD+ + H2O <=> Xanthosine 5'-phosphate + NADH + H+ (R01130, EC 1.1.1.205). Catalysed by IMP dehydrogenase: guaB (V4D31_01325).
2. Xanthosine 5'-phosphate => GMP. ATP + Xanthosine 5'-phosphate + Ammonia <=> AMP + Diphosphate + GMP (R01230, EC 6.3.5.2). Catalysed by GMP synthase (glutamine-hydrolysing): guaA (V4D31_01320). Alternatively: ATP + Xanthosine 5'-phosphate + L-Glutamine + H2O <=> AMP + Diphosphate + GMP + L-Glutamate (R01231, EC 6.3.5.2). Catalysed by GMP synthase (glutamine-hydrolysing): guaA.
3. GMP <=> GDP. ATP + GMP <=> ADP + GDP (R00332, EC 2.7.4.8). Catalysed by guanylate kinase: gmk (V4D31_06585).
4. GDP <=> GTP. ATP + GDP <=> ADP + GTP (R00330, EC 2.7.4.6). Catalysed by nucleoside-diphosphate kinase: ndk (V4D31_02875).

## Adenine ribonucleotide biosynthesis, IMP => ADP,ATP (module M00049, complete in this genome)
1. IMP => N6-(1,2-Dicarboxyethyl)-AMP. GTP + IMP + L-Aspartate <=> GDP + Orthophosphate + N6-(1,2-Dicarboxyethyl)-AMP (R01135, EC 6.3.4.4). Catalysed by adenylosuccinate synthase: V4D31_04160.
2. N6-(1,2-Dicarboxyethyl)-AMP => AMP. N6-(1,2-Dicarboxyethyl)-AMP <=> Fumarate + AMP (R01083, EC 4.3.2.2). Catalysed by adenylosuccinate lyase: purB (V4D31_07660).
3. AMP <=> ADP. ATP + AMP <=> 2 ADP (R00127, EC 2.7.4.3). Catalysed by adenylate kinase: V4D31_02140.
4. ADP <=> ATP. ATP + NDP <=> ADP + Nucleoside triphosphate (R00331, EC 2.7.4.6). Catalysed by nucleoside-diphosphate kinase: ndk.

## Deoxyribonucleotide biosynthesis, ADP/GDP/CDP/UDP => dATP/dGTP/dCTP/dUTP (module M00053, partly present)
1. ADP => dADP. Reaction R02017.
2. dADP <=> dATP. ATP + dADP <=> ADP + dATP (R01137, EC 2.7.4.6). Catalysed by nucleoside-diphosphate kinase: ndk.
3. New starting compound: GDP => dGDP. Reaction R02019.
4. dGDP <=> dGTP. ATP + dGDP <=> ADP + dGTP (R01857, EC 2.7.4.6). Catalysed by nucleoside-diphosphate kinase: ndk.
5. New starting compound: CDP => dCDP. Reaction R02024.
6. dCDP <=> dCTP. ATP + dCDP <=> ADP + dCTP (R02326, EC 2.7.4.6). Catalysed by nucleoside-diphosphate kinase: ndk.
7. New starting compound: UDP <=> dUDP. Reaction R02018.
8. dUDP <=> dUTP. ATP + dUDP <=> ADP + dUTP (R02331, EC 2.7.4.6). Catalysed by nucleoside-diphosphate kinase: ndk.

## Pyrimidine deoxyribonucleotide biosynthesis, UDP => dTTP (module M00938, partly present)
1. UDP <=> dUDP. Reaction R02018.
2. dUDP <=> dUTP. Reaction R02331 (ndk), as in step 8 of module M00053.
3. dUTP => dUMP. Reaction R02100.
4. dUMP => dTMP. 5,10-Methylenetetrahydrofolate + dUMP + NADPH + H+ <=> Tetrahydrofolate + dTMP + NADP+ (R06613, EC 2.1.1.148). Catalysed by thymidylate synthase (FAD): thyX (V4D31_05920).
5. dTMP => dTDP. ATP + dTMP <=> ADP + dTDP (R02094, EC 2.7.4.9). Catalysed by dTMP kinase: tmk (V4D31_01680).
6. dTDP <=> dTTP. ATP + dTDP <=> ADP + dTTP (R02093, EC 2.7.4.6). Catalysed by nucleoside-diphosphate kinase: ndk.

## Adenine ribonucleotide degradation, AMP => Urate (module M00958, partly present)
1. AMP => IMP. Reaction R00181.
2. IMP => Inosine. IMP + H2O <=> Inosine + Orthophosphate (R01126, EC 3.1.3.5). Catalysed by 5'/3'-nucleotidase: surE (V4D31_01550).
3. From the substrate of step 1: AMP => Adenosine. AMP + H2O <=> Adenosine + Orthophosphate (R00183, EC 3.1.3.5). Catalysed by 5'/3'-nucleotidase: surE.
4. Adenosine => Inosine. Adenosine + H2O <=> Inosine + Ammonia (R01560, EC 3.5.4.4). Catalysed by purine-nucleoside/S-methyl-5'-thioadenosine phosphorylase / adenosine deaminase: pgeF (V4D31_07040).
5. Inosine <=> Hypoxanthine. Inosine + Orthophosphate <=> Hypoxanthine + alpha-D-Ribose 1-phosphate (R01863, EC 2.4.2.1). Catalysed by purine-nucleoside/S-methyl-5'-thioadenosine phosphorylase / adenosine deaminase: pgeF.
6. Hypoxanthine => Xanthine. Reaction R01768 or R01769.
7. Xanthine => Urate. Reaction R02103 or R02107.

## Pyrimidine ribonucleotide biosynthesis, UMP => UDP/UTP,CDP/CTP (module M00052, partly present)
1. UMP <=> UDP. ATP + UMP <=> ADP + UDP (R00158, EC 2.7.4.22). Catalysed by uridylate kinase: pyrH (V4D31_07075).
2. UDP <=> UTP. ATP + UDP <=> ADP + UTP (R00156, EC 2.7.4.6). Catalysed by nucleoside-diphosphate kinase: ndk.
3. UTP => CTP. Reaction R00571 or R00573.
4. CTP <=> CDP. ATP + CDP <=> ADP + CTP (R00570, EC 2.7.4.6). Catalysed by nucleoside-diphosphate kinase: ndk.

## Guanine ribonucleotide degradation, GMP => Urate (module M00959, partly present)
1. GMP => Guanosine. GMP + H2O <=> Guanosine + Orthophosphate (R01227, EC 3.1.3.5). Catalysed by 5'/3'-nucleotidase: surE.
2. Guanosine <=> Guanine. Guanosine + Orthophosphate <=> Guanine + alpha-D-Ribose 1-phosphate (R02147, EC 2.4.2.1, 2.4.2.15). Catalysed by purine-nucleoside/S-methyl-5'-thioadenosine phosphorylase / adenosine deaminase: pgeF; guanosine phosphorylase: mtnP (V4D31_06360).
3. Guanine => Xanthine. Reaction R01676.
4. Xanthine => Urate. Reaction R02103 or R02107.

## Further reactions
* Hypoxanthine => IMP. IMP + Diphosphate <=> Hypoxanthine + 5-Phospho-alpha-D-ribose 1-diphosphate (R01132, EC 2.4.2.8). Catalysed by hypoxanthine phosphoribosyltransferase: hpt (V4D31_02845).
* dGMP => Deoxyguanosine. dGMP + H2O <=> Deoxyguanosine + Orthophosphate (R01968, EC 3.1.3.5). Catalysed by 5'/3'-nucleotidase: surE.
* Guanine => GMP. GMP + Diphosphate <=> Guanine + 5-Phospho-alpha-D-ribose 1-diphosphate (R01229, EC 2.4.2.8). Catalysed by hypoxanthine phosphoribosyltransferase: hpt.
* dGMP <=> dGDP. ATP + dGMP <=> ADP + dGDP (R02090, EC 2.7.4.8). Catalysed by guanylate kinase: gmk.
* Uracil => UMP. UMP + Diphosphate <=> Uracil + 5-Phospho-alpha-D-ribose 1-diphosphate (R00966, EC 2.4.2.9). Catalysed by pyrimidine operon attenuation protein / uracil phosphoribosyltransferase: pyrR (V4D31_04070).
* UMP => Uridine. UMP + H2O <=> Uridine + Orthophosphate (R00963, EC 3.1.3.5). Catalysed by 5'/3'-nucleotidase: surE.
* CMP => Cytidine. CMP + H2O <=> Cytidine + Orthophosphate (R00511, EC 3.1.3.5). Catalysed by 5'/3'-nucleotidase: surE.
* CMP <=> CDP. ATP + CMP <=> ADP + CDP (R00512, EC 2.7.4.25). Catalysed by CMP/dCMP kinase: cmk (V4D31_08615).
* dUMP => dUDP. ATP + dUMP <=> ADP + dUDP (R02098, EC 2.7.4.9). Catalysed by dTMP kinase: tmk.
* dUMP => Deoxyuridine. dUMP + H2O <=> Deoxyuridine + Orthophosphate (R02102, EC 3.1.3.5). Catalysed by 5'/3'-nucleotidase: surE.
* dCMP => Deoxycytidine. dCMP + H2O <=> Deoxycytidine + Orthophosphate (R01664, EC 3.1.3.5). Catalysed by 5'/3'-nucleotidase: surE.
* dCMP <=> dCDP. ATP + dCMP <=> ADP + dCDP (R01665, EC 2.7.4.25). Catalysed by CMP/dCMP kinase: cmk.
* dCTP => dUTP. dCTP + H2O <=> dUTP + Ammonia (R02325, EC 3.5.4.13). Catalysed by dCTP deaminase: dcd (V4D31_00620).
* dTMP => Thymidine. dTMP + H2O <=> Thymidine + Orthophosphate (R01569, EC 3.1.3.5). Catalysed by 5'/3'-nucleotidase: surE.
* dTTP => dTMP. dTTP + H2O <=> dTMP + Diphosphate (R11323, EC 3.6.1.9). Catalysed by nucleoside triphosphate diphosphatase: mazG (V4D31_01775).
* Adenosine <=> Adenine. Adenosine + Orthophosphate <=> Adenine + alpha-D-Ribose 1-phosphate (R01561, EC 2.4.2.1). Catalysed by purine-nucleoside/S-methyl-5'-thioadenosine phosphorylase / adenosine deaminase: pgeF.
* Xanthine => Xanthosine 5'-phosphate. Xanthosine 5'-phosphate + Diphosphate <=> Xanthine + 5-Phospho-alpha-D-ribose 1-diphosphate (R02142, EC 2.4.2.8). Catalysed by hypoxanthine phosphoribosyltransferase: hpt.
* Xanthosine 5'-phosphate => Xanthosine. Xanthosine 5'-phosphate + H2O <=> Xanthosine + Orthophosphate (R02719, EC 3.1.3.5). Catalysed by 5'/3'-nucleotidase: surE.
* ATP => AMP. ATP + H2O <=> AMP + Diphosphate (R00087, EC 3.6.1.9). Catalysed by nucleoside triphosphate diphosphatase: mazG.
* GTP => GMP. GTP + H2O <=> GMP + Diphosphate (R00426, EC 3.6.1.9). Catalysed by nucleoside triphosphate diphosphatase: mazG.
* UTP => UMP. UTP + H2O <=> UMP + Diphosphate (R00662, EC 3.6.1.9). Catalysed by nucleoside triphosphate diphosphatase: mazG.
* CTP => CMP. CTP + H2O <=> CMP + Diphosphate (R00515, EC 3.6.1.9). Catalysed by nucleoside triphosphate diphosphatase: mazG.
* dIDP <=> dITP. ATP + dIDP <=> ADP + dITP (R03530, EC 2.7.4.6). Catalysed by nucleoside-diphosphate kinase: ndk.
* 2'-Deoxyinosine 5'-phosphate => Deoxyinosine. 2'-Deoxyinosine 5'-phosphate + H2O <=> Deoxyinosine + Orthophosphate (R12958, EC 3.1.3.5). Catalysed by 5'/3'-nucleotidase: surE.
* IDP <=> ITP. ATP + IDP <=> ADP + ITP (R00722, EC 2.7.4.6). Catalysed by nucleoside-diphosphate kinase: ndk.
* dAMP <=> dADP. ATP + dAMP <=> ADP + dADP (R01547, EC 2.7.4.3). Catalysed by adenylate kinase: V4D31_02140.
* dAMP => Deoxyadenosine. dAMP + H2O <=> Deoxyadenosine + Orthophosphate (R02088, EC 3.1.3.5). Catalysed by 5'/3'-nucleotidase: surE.

## Modules complete in this genome
* Adenine ribonucleotide biosynthesis, IMP => ADP,ATP (M00049)
* Guanine ribonucleotide biosynthesis, IMP => GDP,GTP (M00050)
